One subsystem of output_orthofinder_from_IAI1 (PaulineGHG/aucomana), a genome-scale metabolic model of an organism or community that the file does not name: 4 reactions and 5 genes.

1. acyl coenzyme A dehydrogenase
   decanoyl-CoA + an oxidized electron-transfer flavoprotein + H+ -> (2E)-dec-2-enoyl-CoA + a reduced electron-transfer flavoprotein  (cytosol)
   Genes: SF0271

2. enoyl-CoA hydratase-isomerase
   (2E)-dec-2-enoyl-CoA + H2O -> (S)-3-hydroxydecanoyl-CoA  (cytosol)
   Genes: (SF2419) or (SF3922)

3. putative 3-hydroxyacyl-CoA dehydrogenase
   (S)-3-hydroxydecanoyl-CoA + NAD+ -> 3-oxodecanoyl-CoA + NADH + H+  (cytosol)
   Genes: (SF2419) or (SF3922)

4. beta-ketoadipyl CoA thiolase
   3-oxodecanoyl-CoA + coenzyme A -> octanoyl-CoA + acetyl-CoA  (cytosol)
   Genes: (SF3921) or (SF2420)

Subsystem: fatty acid salvage